AGORA2 Enterococcus faecalis 2924: Squalene and cholesterol synthesis
Organism: Enterococcus faecalis 2924
5 reactions and 5 genes.

reaction | equation | compartment | EC | gene rule | PMID
HMGCOAS: Hydroxymethylglutaryl CoA synthase | CoA + H+ + Hydroxymethylglutaryl-CoA <-> Acetoacetyl-CoA + Acetyl-CoA + H2O | cytosol | 2.3.3.10 | Q9O_RS08965 | -
MEVK1c: Mevalonate Kinase (ATP) Cytosol | ATP + (R)-mevalonate -> (R)-5-phosphonatomevalonate(3-) + ADP + H+ | cytosol | - | Q9O_RS06780 | -
PMEVKc: Phosphomevalonate Kinase, Cytosol | (R)-5-phosphonatomevalonate(3-) + ATP -> (R)-5-Diphosphomevalonate + ADP | cytosol | - | Q9O_RS06770 | -
DPMVDc: Diphosphomevalonate Decarboxylase, Cytosol | (R)-5-Diphosphomevalonate + ATP -> ADP + CO2 + Isopentenyl diphosphate + phosphate | cytosol | - | Q9O_RS06775 | -
IPDDI: Isopentenyl-Diphosphate D-Isomerase | Isopentenyl diphosphate <-> Dimethylallyl diphosphate | cytosol | 5.3.3.2 | Q9O_RS06765 | -